Cardiolipin Biosynthesis CL(10:0/20:0/22:0/22:0) (SMP0178991)

Organism: Homo sapiens
Category: Metabolite Pathway / Metabolic

Description:
Cardiolipin (CL) is an important component of the inner mitochondrial membrane where it constitutes about 20% of the total lipid composition. It is essential for the optimal function of numerous enzymes that are involved in mitochondrial energy metabolism (Wikipedia). Cardiolipin biosynthesis occurs mainly in the mitochondria, but there also exists an alternative synthesis route for CDP-diacylglycerol that takes place in the endoplasmic reticulum. This second route may supplement this pathway. All membrane-localized enzymes are coloured dark green in the image. First, dihydroxyacetone phosphate (or glycerone phosphate) from glycolysis is used by the cytosolic enzyme glycerol-3-phosphate dehydrogenase [NAD(+)] to synthesize sn-glycerol 3-phosphate. Second, the mitochondrial outer membrane enzyme glycerol-3-phosphate acyltransferase esterifies an acyl-group to the sn-1 position of sn-glycerol 3-phosphate to form 1-acyl-sn-glycerol 3-phosphate (lysophosphatidic acid or LPA). Third, the enzyme 1-acyl-sn-glycerol-3-phosphate acyltransferase converts LPA into phosphatidic acid (PA or 1,2-diacyl-sn-glycerol 3-phosphate) by esterifying an acyl-group to the sn-2 position of the glycerol backbone. PA is then transferred to the inner mitochondrial membrane to continue cardiolipin synthesis. Fourth, magnesium-dependent phosphatidate cytidylyltransferase catalyzes the conversion of PA into CDP-diacylglycerol. Fifth, CDP-diacylglycerol--glycerol-3-phosphate 3-phosphatidyltransferase synthesizes phosphatidylglycerophosphate (PGP). Sixth, phosphatidylglycerophosphatase and protein-tyrosine phosphatase dephosphorylates PGP to form phosphatidylglycerol (PG). Last, cardiolipin synthase catalyzes the synthesis of cardiolipin by transferring a phosphatidyl group from a second CDP-diacylglycerol to PG. It requires a divalent metal cation cofactor.

Proteins:
Glycerol-3-phosphate dehydrogenase [NAD(+)], cytoplasmic (GPD1, P21695); 1-Acyl-sn-glycerol-3-phosphate acyltransferase epsilon (AGPAT5, Q9NUQ2); Phosphatidate cytidylyltransferase 2 (CDS2, O95674); CDP-diacylglycerol--glycerol-3-phosphate 3-phosphatidyltransferase, mitochondrial (PGS1, Q32NB8); Phosphatidylglycerophosphatase and protein-tyrosine phosphatase 1 (PTPMT1, Q8WUK0); Cardiolipin synthase (CRLS1, Q9UJA2); Glycerol-3-phosphate acyltransferase

Genes in the diagram:
GPAM

Metabolites:
CDP-DG(10:0/20:0); CDP-DG(22:0/22:0); Coenzyme A; Cytidine monophosphate; Cytidine triphosphate; Decanoyl-CoA; Dihydroxyacetone phosphate; Eicosanoyl-CoA; Glycerol 3-phosphate; Hydrogen Ion; LysoPA(10:0/0:0); NAD; NADH; PA(10:0/20:0); PG(16:0/16:0); PGP(10:0/20:0); Phosphate; Pyrophosphate; Water

Reactions among these elements:
1. Dihydroxyacetone phosphate + NADH => Glycerol 3-phosphate + NAD; catalyst: Glycerol-3-phosphate dehydrogenase [NAD(+)], cytoplasmic (GPD1)
2. Decanoyl-CoA + Glycerol 3-phosphate => Coenzyme A + LysoPA(10:0/0:0); catalyst: Glycerol-3-phosphate acyltransferase (GPAM), glycerol-3-phosphate acyltransferase
3. LysoPA(10:0/0:0) + Eicosanoyl-CoA => Coenzyme A + PA(10:0/20:0); catalyst: 1-Acyl-sn-glycerol-3-phosphate acyltransferase epsilon

References:
PMID 16678169, PMID 21173190, PMID 22409430, PMID 18238778, PMID 24549054, PMID 7772607, PMID 14702039, PMID 17974005